Model Exported from COBRA Toolbox (rangel10/tesis-repo): Phospholipid Biosynthesis
Organism: Saccharomyces cerevisiae S288C
44 reactions and 39 genes.

- ATP + Choline => ADP + Choline phosphate + H+ in the cytoplasm. Choline kinase (EC 2.7.1.32), encoded by CKI1.
- Choline phosphate + CTP + H+ => CDPcholine + Diphosphate in the cytoplasm. Choline phosphate cytididyltransferase (EC 2.7.7.15), encoded by PCT1.
- 0.01 1 2 Diacylglycerol yeast specific + CDPcholine => CMP + H+ + 0.01 Phosphatidylcholine yeast specific in the cytoplasm. Diacylglycerol cholinephosphotransferase  yeast specific, encoded by CPT1 or EPT1.
- CTP + H+ + 0.01 Phosphatidate yeast specific <=> 0.01 CDPdiacylglycerol yeast specific + Diphosphate in the mitochondrion. CDP Diacylglycerol synthetase  yeast specific  mitochondrial, encoded by CDS1.
- 0.01 CDPdiacylglycerol yeast specific + Glycerol 3-phosphate <=> CMP + H+ + 0.01 Phosphatidylglycerophosphate yeast specific in the mitochondrion. CDP diacylglycerol  serine O phosphatidyltransferae  yeast specific  mitochondrial, encoded by PGS1.
- H2O + 0.01 Phosphatidylglycerophosphate yeast specific => 0.01 Phosphatidylglycerol yeast specific + Phosphate in the mitochondrion. Phosphatidylglycerol phosphate phosphatase A  yeast specific  mitochondrial, no gene assigned.
- 0.01 CDPdiacylglycerol yeast specific + 0.01 Phosphatidylglycerol yeast specific => 0.01 Cardiolipin yeast specific + CMP + H+ in the mitochondrion. Cardiolipin synthase  yeast specific  mitochondrial, encoded by CRD1.
- 0.01 CDPdiacylglycerol yeast specific + L-Serine <=> CMP + H+ + 0.01 Phosphatidylserine yeast specific in the mitochondrion. Phosphatidylserine synthase  yeast specific  mitochondrial, encoded by CHO1.
- H+ + 0.01 Phosphatidylserine yeast specific => CO2 + 0.01 Phosphatidylethanolamine yeast specific in the mitochondrion. Phosphatidylserine decarboxylase  yeast specific  mitochondrial, encoded by PSD1.
- ATP + Ethanolamine => ADP + Ethanolamine phosphate + H+ in the cytoplasm. Ethanolamine kinase (EC 2.7.1.82), encoded by EKI1.
- CTP + Ethanolamine phosphate + H+ => CDPethanolamine + Diphosphate in the cytoplasm. Phosphoethanolamine cytidyltransferase (EC 2.7.7.14), encoded by ECT1.
- 0.01 1 2 Diacylglycerol yeast specific + CDPethanolamine <=> CMP + H+ + 0.01 Phosphatidylethanolamine yeast specific in the cytoplasm. Ethanolaminephosphotransferase  yeast specific, encoded by EPT1.
- S-Adenosyl-L-methionine + 0.01 Phosphatidylethanolamine yeast specific => S-Adenosyl-L-homocysteine + H+ + 0.01 Phosphatidyl N methylethanolamine yeast specific in the cytoplasm. Phosphatidylethanolamine N methyltransferase  yeast specific, encoded by CHO2.
- S-Adenosyl-L-methionine + 0.01 Phosphatidyl N methylethanolamine yeast specific => S-Adenosyl-L-homocysteine + H+ + 0.01 Phosphatidyl N dimethylethanolamine in the cytoplasm. Methylene fatty acyl phospholipid synthase  yeast specific, encoded by OPI3.
- S-Adenosyl-L-methionine + 0.01 Phosphatidyl N dimethylethanolamine => S-Adenosyl-L-homocysteine + H+ + 0.01 Phosphatidylcholine yeast specific in the cytoplasm. Phosphatidyl N methylethanolamine N methyltransferase  yeast specific, encoded by OPI3.
- 0.02 Decanoyl-CoA (n-C10:0CoA) + 0.06 Dodecanoyl-CoA (n-C12:0CoA) + Glycerol 3-phosphate + 0.17 Hexadecenoyl-CoA (n-C16:1CoA) + 0.09 Octadecynoyl CoA n C182CoA + 0.24 Octadecenoyl-CoA (n-C18:1CoA) + 0.27 Palmitoyl-CoA (n-C16:0CoA) + 0.05 Stearoyl-CoA (n-C18:0CoA) + 0.1 Tetradecanoyl-CoA (n-C14:0CoA) => 0.01 1 Acyl sn glycerol 3 phosphate + CoA in the cytoplasm. Glycerol 3 phosphate acyltransferase  glycerol 3 phosphate   yeast specific, encoded by GPT2 or SCT1.
- 0.01 1 Acyl sn glycerol 3 phosphate + 0.02 Decanoyl-CoA (n-C10:0CoA) + 0.06 Dodecanoyl-CoA (n-C12:0CoA) + 0.17 Hexadecenoyl-CoA (n-C16:1CoA) + 0.09 Octadecynoyl CoA n C182CoA + 0.24 Octadecenoyl-CoA (n-C18:1CoA) + 0.27 Palmitoyl-CoA (n-C16:0CoA) + 0.05 Stearoyl-CoA (n-C18:0CoA) + 0.1 Tetradecanoyl-CoA (n-C14:0CoA) => CoA + 0.01 Phosphatidate yeast specific in the cytoplasm. 1 Acyl glycerol 3 phosphate acyltransferase  yeast specific, encoded by SLC1 or unknown gene.
- H2O + 0.01 Phosphatidate yeast specific => 0.01 1 2 Diacylglycerol yeast specific + Phosphate in the cytoplasm. Diacylglycerol pyrophosphate phosphatase  yeast specific, encoded by LPP1 or DPP1.
- CTP + H+ + 0.01 Phosphatidate yeast specific <=> 0.01 CDPdiacylglycerol yeast specific + Diphosphate in the cytoplasm. CDP Diacylglycerol synthetase  yeast specific, encoded by CDS1.
- 0.01 CDPdiacylglycerol yeast specific + Myo-Inositol => CMP + H+ + 0.01 Phosphatidyl 1D myo inositol yeast specific in the cytoplasm. Phosphatidylinositol synthase  yeast specific, encoded by PIS1.
- ATP + 0.01 Phosphatidyl 1D myo inositol yeast specific => ADP + H+ + 0.01 Phosphatidyl 1D myo 3 inositol yeast specific in the cytoplasm. 1 phosphatidylinositol 3 kinase  yeast specific, encoded by TOR2 or VPS34 or TOR1.
- ATP + 0.01 Phosphatidyl 1D myo 3 inositol yeast specific => ADP + H+ + 0.01 Phosphatidyl 1D myo inositol 3 4 bisphosphate yeast specific in the cytoplasm. Phosphatidylinositol 3 phosphate 4 kinase  yeast specific, no gene assigned.
- ATP + 0.01 Phosphatidyl 1D myo 3 inositol yeast specific => ADP + H+ + 0.01 1 Phosphatidyl D myo inositol 3 5 bisphosphate yeast specific in the cytoplasm. Phosphatidylinositol 3 phosphate 5 kinase  yeast specfic, encoded by FAB1.
- H2O + 0.01 1 Phosphatidyl D myo inositol 3 5 bisphosphate yeast specific => Phosphate + 0.01 Phosphatidyl 1D myo 3 inositol yeast specific in the cytoplasm. 1 phosphatidylinositol 3 5 bisphosphate 5 phosphatase  yeast specific, encoded by INP52 or INP53 or SAC1.
- ATP + 0.01 Phosphatidyl 1D myo inositol yeast specific => ADP + H+ + 0.01 Phosphatidyl 1D myo 4 inositol yeast specific in the cytoplasm. Phosphatidylinositol 4 kinase  yeast specific, encoded by PIK1 or STT4.
- ATP + 0.01 Phosphatidyl 1D myo 4 inositol yeast specific => ADP + H+ + 0.01 1 Phosphatidyl D myo inositol 4 5 bisphosphate yeast specific in the cytoplasm. Phosphatidylinositol 4 phosphate 5 kinase  yeast specfic, encoded by MSS4.
- H2O + 0.01 1 Phosphatidyl D myo inositol 4 5 bisphosphate yeast specific => Phosphate + 0.01 Phosphatidyl 1D myo 4 inositol yeast specific in the cytoplasm. 1 phosphatidylinositol 4 5 bisphosphate 5 phosphatase  yeast specific, encoded by INP52 or INP53 or INP54 or INP51.
- H2O + 0.01 1 Phosphatidyl D myo inositol 4 5 bisphosphate yeast specific => 0.01 1 2 Diacylglycerol yeast specific + H+ + 1D myo Inositol 1 4 5 trisphosphate in the cytoplasm. 1 phosphatidylinositol 4 5 bisphosphate phosphodiesterase  yeast specific, encoded by PLC1.
- 0.01 CDPdiacylglycerol yeast specific + L-Serine <=> CMP + H+ + 0.01 Phosphatidylserine yeast specific in the cytoplasm. Phosphatidylserine synthase  yeast specific, encoded by CHO1.
- ATP + 0.01 Phosphatidate yeast specific => ADP + 0.01 Diacylglycerol pyrophosphate yeast specific in the cytoplasm. Phosphatidate kinase  yeast specific, no gene assigned.
- 0.01 Diacylglycerol pyrophosphate yeast specific + H2O => H+ + 0.01 Phosphatidate yeast specific + Phosphate in the cytoplasm. Lipid phosphate phosphatase  yeast specific, encoded by DPP1 or LPP1.
- 0.02 Decanoyl-CoA (n-C10:0CoA) + 0.06 Dodecanoyl-CoA (n-C12:0CoA) + Dihydroxyacetone phosphate + 0.17 Hexadecenoyl-CoA (n-C16:1CoA) + 0.09 Octadecynoyl CoA n C182CoA + 0.24 Octadecenoyl-CoA (n-C18:1CoA) + 0.27 Palmitoyl-CoA (n-C16:0CoA) + 0.05 Stearoyl-CoA (n-C18:0CoA) + 0.1 Tetradecanoyl-CoA (n-C14:0CoA) => 0.01 1 Acyl glycerone 3 phosphate yeast specific + CoA in the cytoplasm. Glycerol 3 phosphate acyltransferase  glycerone phosphate   yeast specific, encoded by GPT2 or SCT1.
- 0.01 1 Acyl glycerone 3 phosphate yeast specific + H+ + NADPH => 0.01 1 Acyl sn glycerol 3 phosphate + NADP+ in the cytoplasm. Acyldihydroxyacetonephosphate reductase  yeast specific, encoded by AYR1.
- 0.01 1 Acyl sn glycerol 3 phosphocholine yeast specific + 0.02 Decanoyl-CoA (n-C10:0CoA) + 0.06 Dodecanoyl-CoA (n-C12:0CoA) + 0.17 Hexadecenoyl-CoA (n-C16:1CoA) + 0.09 Octadecynoyl CoA n C182CoA + 0.24 Octadecenoyl-CoA (n-C18:1CoA) + 0.27 Palmitoyl-CoA (n-C16:0CoA) + 0.05 Stearoyl-CoA (n-C18:0CoA) + 0.1 Tetradecanoyl-CoA (n-C14:0CoA) => CoA + 0.01 Phosphatidylcholine yeast specific in the cytoplasm. Lyso phosphatidylcholine acyltransferase acyltransferase  yeast specific, encoded by TAZ1.
- ATP + 1D myo Inositol 1 4 5 trisphosphate => ADP + H+ + 1D myo Inositol 1 4 5 6 tetrakisphosphate in the nucleus. Inositol 1 4 5 triphosphate 6 kinase  nucleus, encoded by ARG82.
- ATP + 1D myo Inositol 1 4 5 6 tetrakisphosphate => ADP + H+ + 1D myo Inositol 1 3 4 5 6 pentakisphosphate in the nucleus. Inositol 1 4 5 6  tetrakisphosphate 3 kinase  nucleus, encoded by ARG82.
- ATP + 1D myo Inositol 1 3 4 5 6 pentakisphosphate => ADP + H+ + Myo-Inositol hexakisphosphate in the nucleus. Inositol 1 3 4 5 6 pentakisphosphate 2 kinase  nuclear, encoded by IPK1.
- ATP + 1D myo Inositol 1 4 5 trisphosphate => ADP + H+ + 1D myo Inositol 1 3 4 5 tetrakisphosphate in the nucleus. Inositol 1 4 5 trisphosphate 3 kinase  nucleus, encoded by ARG82.
- ATP + 1D myo Inositol 1 3 4 5 tetrakisphosphate => ADP + H+ + 1D myo Inositol 1 3 4 5 6 pentakisphosphate in the nucleus. Inositol 1 3 4 5 triphosphate 6 kinase  nucleus, encoded by ARG82.
- D-Glucose 6-phosphate => 1D-myo-Inositol 1-phosphate in the cytoplasm. Myo Inositol 1 phosphate synthase (EC 5.5.1.4), encoded by INO1.
- H2O + 1D-myo-Inositol 1-phosphate => Myo-Inositol + Phosphate in the cytoplasm. Myo-inositol 1-phosphatase (EC 3.1.3.25), encoded by INM1.
- ATP + 0.01 Phosphatidyl 1D myo inositol yeast specific => ADP + H+ + 0.01 Phosphatidyl 1D myo 4 inositol yeast specific in the nucleus. Phosphatidylinositol 4 kinase  nuclear  yeast specifc, encoded by PIK1.
- H+ + 0.01 Phosphatidylserine yeast specific => CO2 + 0.01 Phosphatidylethanolamine yeast specific in the Golgi apparatus. Phosphatidylserine decarboxylase  yeast specific  Golgi, encoded by PSD2.
- H+ + 0.01 Phosphatidylserine yeast specific => CO2 + 0.01 Phosphatidylethanolamine yeast specific in the vacuole. Phosphatidylserine decarboxylase  yeast specific  vacuolar, encoded by PSD2.

Genes: AYR1, SLC1, PGS1, PCT1, CKI1, CRD1, CPT1, EPT1, LPP1, DPP1, CDS1, EKI1, GPT2, SCT1, TAZ1, OPI3, IPK1, ARG82, INM1, INO1, ECT1, CHO2, INP52, INP53, SAC1, FAB1, INP54, INP51, PLC1, MSS4, TOR2, VPS34, TOR1, PIK1, STT4, PIS1, PSD2, PSD1, CHO1